AGORA2 Streptococcus agalactiae GB00999: Galactose metabolism
Organism: Streptococcus agalactiae GB00999
9 reactions and 10 genes.

- 2-Dehydro-3-deoxy-D-galactonate 6-phosphate <=> Glyceraldehyde 3-phosphate + Pyruvate in the cytosol. 2-dehydro-3-deoxy-6-phosphogalactonate aldolase (EC 4.1.2.21), encoded by SAG0378_RS0102720 or folB. MetaNetX MNXR55208.
- D-Tagatose 1,6-biphosphate <=> Dihydroxyacetone phosphate + Glyceraldehyde 3-phosphate in the cytosol. Tagatose-bisphosphate aldolase (EC 4.1.2.40), encoded by SAG0378_RS0101805. MetaNetX MNXR51075.
- 6-Phospho-D-galactose <=> D-Tagatose 6-phosphate in the cytosol. galactose-6-phosphate isomerase (EC 5.3.1.26), encoded by SAG0378_RS0101790 or SAG0378_RS0101795. MetaNetX MNXR55526.
- ATP + D-Galactose => ADP + D-galactopyranose 1-phosphate + H+ in the cytosol. Galactokinase (EC 2.7.1.6), no gene assigned. MetaNetX MNXR32659.
- D-galactopyranose 1-phosphate + H+ + UTP <=> Diphosphate + UDP-D-galactose(2-) in the cytosol. Galactose-1-Phosphate Uridylyltransferase (EC 2.7.7.10, 2.7.7.64), encoded by SAG0378_RS0107925. Rhea 14212; KEGG R00502; MetaNetX MNXR100014.
- UDPglucose <=> UDP-D-galactose(2-) in the cytosol. UDPglucose 4-Epimerase (EC 5.1.3.2), encoded by SAG0378_RS0101830. KEGG R00291; MetaNetX MNXR105057.
- D-galactopyranose 1-phosphate + UDPglucose <=> D-Glucose 1-phosphate + UDP-D-galactose(2-) in the cytosol. UDPglucose-Hexose-1-Phosphate Uridylyltransferase (EC 2.7.7.12), no gene assigned. KEGG R00955; MetaNetX MNXR105090.
- D-Glucose 1-phosphate + H+ + UTP <=> Diphosphate + UDPglucose in the cytosol. UTP-Glucose-1-Phosphate Uridylyltransferase (EC 2.7.7.9), encoded by SAG0378_RS0103225 or galU. MetaNetX MNXR69105.
- 1,4-Lactone + H2O <=> 4-Hydroxyacid + H+ in the cytosol. 1,4-Lactone hydroxyacylhydrolase, encoded by WP_000240202.1.

Genes: SAG0378_RS0102720, folB, SAG0378_RS0101790, SAG0378_RS0101795, SAG0378_RS0107925, SAG0378_RS0103225, galU, WP_000240202.1, SAG0378_RS0101805, SAG0378_RS0101830